One subsystem of halo_metacycmodel_80 (Halo-GEM), a genome-scale metabolic model of an organism that the file does not name: 3 reactions and 5 genes.

- D-glyceraldehyde 3-phosphate + NAD+ + phosphate <=> 3-phospho-D-glyceroyl-phosphate + NADH + H+ in the system. glyceraldehyde-3-phosphate dehydrogenase;NAD-dependent glyceraldehyde-3-phosphate dehydrogenase;NAD+-dependent glyceraldehyde-3-phosphate dehydrogenase;glyceraldehyde 3-phosphate dehydrogenase (EC 1.2.1.12), encoded by g3270 or g3579.
- ATP + 3-phospho-D-glycerate <=> ADP + 3-phospho-D-glyceroyl-phosphate in the system. phosphoglycerate kinase;3-phosphoglycerate kinase (EC 2.7.2.3), encoded by g1978.
- D-glucose-6-phosphate <=> beta-D-fructofuranose 6-phosphate in the system. phosphohexose isomerase;phosphoglucose isomerase;glucose-6-phosphate isomerase;Glucose-6-phosphate isomerase;glucose 6-phosphate isomerase (EC 5.3.1.9), encoded by g0457 or g3393.

Subsystem: sucrose biosynthesis I (from photosynthesis)